Leaf359 (apachecolab/GEM-Generation-Pipeline): Cell wall biosynthesis
Organism: an organism or community that the file does not name
11 reactions and 10 genes.

1. Glucosamine-1-phosphate N-acetyltransferase (G1PACT), EC 2.3.1.157, 2.3.1.4
   Acetyl-CoA + D-Glucosamine 1-phosphate -> N-Acetyl-D-glucosamine 1-phosphate + CoA + H+  (cytosol)
   Genes: WP_056068497.1

2. Phosphoglucosamine mutase (PGAMT), EC 5.4.2.10
   D-Glucosamine 1-phosphate <-> D-Glucosamine 6-phosphate  (cytosol)

3. UDP-N-acetylenolpyruvoylglucosamine reductase (UAPGR), EC 1.3.1.98
   H+ + NADPH + UDP-N-acetyl-3-O-(1-carboxyvinyl)-D-glucosamine -> NADP+ + UDP-N-acetylmuramate  (cytosol)
   Genes: WP_056069602.1

4. UDP-N-acetylmuramoyl-L-alanine synthetase (UAMAS), EC 6.3.2.8
   L-Alanine + ATP + UDP-N-acetylmuramate -> ADP + H+ + Phosphate + UDP-N-acetylmuramoyl-L-alanine  (cytosol)
   Genes: WP_056068323.1 or WP_056068881.1

5. UDP-N-acetylmuramoyl-L-alanyl-D-glutamate synthetase (UAMAGS), EC 6.3.2.9
   ATP + D-Glutamate + UDP-N-acetylmuramoyl-L-alanine -> ADP + H+ + Phosphate + UDP-N-acetylmuramoyl-L-alanyl-D-glutamate  (cytosol)
   Genes: WP_056068317.1

6. UDP-N-acetylmuramoyl-L-alanyl-D-glutamyl-meso-2,6-diaminopimelate synthetase (UAAGDS), EC 6.3.2.13
   Meso-2,6-Diaminoheptanedioate + ATP + UDP-N-acetylmuramoyl-L-alanyl-D-glutamate -> ADP + H+ + Phosphate + UDP-N-acetylmuramoyl-L-alanyl-D-gamma-glutamyl-meso-2,6-diaminopimelate  (cytosol)
   Genes: WP_056068312.1

7. UDP-N-acetylmuramoyl-L-alanyl-D-glutamyl-meso-2,6-diaminopimeloyl-D-alanyl-D-alanine synthetase (UGMDDS), EC 6.3.2.10
   D-Alanyl-D-alanine + ATP + UDP-N-acetylmuramoyl-L-alanyl-D-gamma-glutamyl-meso-2,6-diaminopimelate -> ADP + H+ + Phosphate + UDP-N-acetylmuramoyl-L-alanyl-D-glutamyl-meso-2,6-diaminopimeloyl-D-alanyl-D-alanine  (cytosol)
   Genes: WP_056069044.1

8. Phospho-N-acetylmuramoyl-pentapeptide-transferase (meso-2,6-diaminopimelate) (PAPPT3), EC 2.7.8.13
   Undecaprenyl phosphate + UDP-N-acetylmuramoyl-L-alanyl-D-glutamyl-meso-2,6-diaminopimeloyl-D-alanyl-D-alanine -> Undecaprenyl-diphospho-N-acetylmuramoyl-L-alanyl-D-glutamyl-meso-2,6-diaminopimeloyl-D-alanyl-D-alanine + UMP  (cytosol)
   Genes: WP_056068314.1

9. UDP-N-acetylglucosamine-N-acetylmuramyl-(pentapeptide)pyrophosphoryl-undecaprenol N-acetylglucosamine transferase (UAGPT3), EC 2.4.1.227
   UDP-N-acetyl-D-glucosamine + Undecaprenyl-diphospho-N-acetylmuramoyl-L-alanyl-D-glutamyl-meso-2,6-diaminopimeloyl-D-alanyl-D-alanine -> H+ + Undecaprenyl-diphospho-N-acetylmuramoyl-(N-acetylglucosamine)-L-ala-D-glu-meso-2,6-diaminopimeloyl-D-ala-D-ala + UDP  (cytosol)

10. Undecaprenyl diphosphate synthase (UDCPDPS), EC 2.5.1.31
   Farnesyl diphosphate + H+ + 8 Isopentenyl diphosphate -> 8 Diphosphate + Undecaprenyl diphosphate  (cytosol)
   Genes: WP_056068155.1

11. Undecaprenyl-diphosphatase (UDCPDP)
   H_2O + Undecaprenyl diphosphate -> H+ + Phosphate + Undecaprenyl phosphate  (cytosol)
   Genes: WP_056071867.1

Genes: WP_056068497.1, WP_056068314.1, WP_056068312.1, WP_056068317.1, WP_056068323.1, WP_056068881.1, WP_056069602.1, WP_056071867.1, WP_056068155.1, WP_056069044.1